chorismate biosynthesis from 3-dehydroquinate in Roseburia inulinivorans DSM 16841
Subsystem of Generated by homology with MetaCyc database (JunGeng/Microbiota-D3), a genome-scale metabolic model of Roseburia inulinivorans DSM 16841. It holds 4 reactions and 5 genes.

- 3-dehydroquinate <-> 3-dehydroshikimate + H2O in the system. 3-dehydroquinate dehydratase (EC 4.2.1.10), encoded by aroD or aroD.
- NAD(P)+ + shikimate -> 3-dehydroshikimate + NADH-P-OR-NOP + H+ in the system. shikimate dehydrogenase (EC 1.1.1.282), encoded by LK408_RS03675 or aroE.
- phosphoenolpyruvate + shikimate 3-phosphate <-> 5-enolpyruvoyl-shikimate 3-phosphate + phosphate in the system. 5-enolpyruvoylshikimate-3-phosphate synthase;3-phosphoshikimate 1-carboxyvinyltransferase (EC 2.5.1.19), encoded by aroA.
- 5-enolpyruvoyl-shikimate 3-phosphate -> chorismate + phosphate in the system. chorismate synthase (EC 4.2.3.5), encoded by aroC.